urea cycle in an organism or community that the file does not name
Subsystem of YL27 (AGStecher/OMM12-Resource), a genome-scale metabolic model of an organism or community that the file does not name. It holds 3 reactions and 4 genes.

1. Carbon-dioxide:ammonia ligase (ADP-forming,carbamate-phosphorylating) (rxn00113_c0), EC 6.3.4.16, 2.7.2.5
   CO2 + H2O + 2 ATP + NH3 -> 3 H+ + 2 ADP + Phosphate + Carbamoylphosphate  (cytosol)
   Genes: QQR08899_1 or QQR10436_1

2. L-Citrulline:L-aspartate ligase (AMP-forming) (rxn01434_c0), EC 6.3.4.5
   ATP + L-Aspartate + Citrulline -> 2 H+ + AMP + PPi + L-Argininosuccinate  (cytosol)
   Genes: QQR08201_1

3. 2-(Nomega-L-arginino)succinate arginine-lyase (fumarate-forming) (rxn00802_c0), EC 4.3.2.1
   L-Argininosuccinate <-> L-Arginine + Fumarate  (cytosol)
   Genes: QQR09980_1